A KEGG organism pathway
Organism: Chlamydia trachomatis L2b/UCH-2 (Prokaryotes > Bacteria > Chlamydiota > Chlamydia)
Genes are placed on KEGG's reference pathway by orthology. The organism may not use every step.

## Reaction sequence 1 (genes listed for only part of it)
1. CO2 + D-Ribulose 1,5-bisphosphate => 3-Phospho-D-glycerate. Reaction R00024. No gene is listed for this step.
2. 3-Phospho-D-glycerate => 3-Phospho-D-glyceroyl phosphate. ATP + 3-Phospho-D-glycerate <=> ADP + 3-Phospho-D-glyceroyl phosphate (R01512, EC 2.7.2.3). Catalysed by phosphoglycerate kinase: L2BUCH2_00732.
3. 3-Phospho-D-glyceroyl phosphate => D-Glyceraldehyde 3-phosphate. D-Glyceraldehyde 3-phosphate + Orthophosphate + NAD+ <=> 3-Phospho-D-glyceroyl phosphate + NADH + H+ (R01061, EC 1.2.1.12). Catalysed by glyceraldehyde 3-phosphate dehydrogenase (phosphorylating): L2BUCH2_00531.
4. D-Glyceraldehyde 3-phosphate <=> Glycerone phosphate (R01015, EC 5.3.1.1). Catalysed by triosephosphate isomerase (TIM): L2BUCH2_00337.
5. D-Glyceraldehyde 3-phosphate + Glycerone phosphate => D-Fructose 1,6-bisphosphate. D-Fructose 1,6-bisphosphate <=> Glycerone phosphate + D-Glyceraldehyde 3-phosphate (R01068, EC 4.1.2.13). Catalysed by fructose-bisphosphate aldolase, class I: L2BUCH2_00218.
6. D-Fructose 1,6-bisphosphate => D-Fructose 6-phosphate. Reaction R00762. No gene is listed for this step.
7. D-Fructose 6-phosphate + D-Glyceraldehyde 3-phosphate <=> D-Erythrose 4-phosphate + D-Xylulose 5-phosphate (R01067, EC 2.2.1.1). Catalysed by transketolase: L2BUCH2_00797.
8. D-Erythrose 4-phosphate + Glycerone phosphate => Sedoheptulose 1,7-bisphosphate. Sedoheptulose 1,7-bisphosphate <=> Glycerone phosphate + D-Erythrose 4-phosphate (R01829, EC 4.1.2.13). Catalysed by fructose-bisphosphate aldolase, class I: L2BUCH2_00218.
9. From the product of step 7: D-Erythrose 4-phosphate + D-Fructose 6-phosphate => Sedoheptulose 7-phosphate + D-Glyceraldehyde 3-phosphate. Sedoheptulose 7-phosphate + D-Glyceraldehyde 3-phosphate <=> D-Erythrose 4-phosphate + D-Fructose 6-phosphate (R08575, EC 2.2.1.2). Catalysed by transaldolase: L2BUCH2_00318.
10. From the product of step 8: Sedoheptulose 1,7-bisphosphate => Sedoheptulose 7-phosphate. Reaction R01845. No gene is listed for this step.
11. Sedoheptulose 7-phosphate + D-Glyceraldehyde 3-phosphate <=> D-Ribose 5-phosphate + D-Xylulose 5-phosphate (R01641, EC 2.2.1.1). Catalysed by transketolase: L2BUCH2_00797.
12. D-Ribose 5-phosphate <=> D-Ribulose 5-phosphate (R01056, EC 5.3.1.6). Catalysed by ribose 5-phosphate isomerase A: L2BUCH2_00216.
13. From the product of step 11: D-Xylulose 5-phosphate => D-Ribulose 5-phosphate. D-Ribulose 5-phosphate <=> D-Xylulose 5-phosphate (R01529, EC 5.1.3.1). Catalysed by ribulose-phosphate 3-epimerase: L2BUCH2_00123.
14. D-Ribulose 5-phosphate => D-Ribulose 1,5-bisphosphate. Reaction R01523. No gene is listed for this step.

## Further reactions
Oxaloacetate => (S)-Malate. (S)-Malate + NAD+ <=> Oxaloacetate + NADH + H+ (R00342, EC 1.1.1.37). Catalysed by malate dehydrogenase: L2BUCH2_00389.

This pathway is Carbon fixation in photosynthetic organisms - Chlamydia trachomatis L2b/UCH-2.
KEGG pathway ctru00710
Class: Metabolism > Energy metabolism
